One subsystem of Achromobacter xylosoxidans GCA_040438975.1 (cristalzucsd/Achromobacter_xylosoxidans), a genome-scale metabolic model of Achromobacter xylosoxidans: 169 reactions and 152 genes.
The model file names no subsystems; reactions are grouped by the subsystem or pathway that their identifiers have in BiGG, VMH, KEGG or MetaCyc, so a group may be only a fragment of its pathway.

1. Phosphopentomutase, EC 5.4.2.7, 5.4.2.2
   Alpha-D-Ribose 1-phosphate <-> Alpha-D-Ribose 5-phosphate  (cytoplasm)
   Genes: G_XCG89364__46__1 or G_XCG90460__46__1
   MetaNetX MNXR103115

2. Ribose 5-phosphate phosphatase
   Alpha-D-Ribose 5-phosphate + H2O -> D-Ribose + Phosphate  (cytoplasm)
   Genes: G_XCG88498__46__1
   MetaNetX MNXR103410

3. Ribokinase, EC 2.7.1.15
   D-Ribose + ATP -> Alpha-D-Ribose 5-phosphate + H+ + ADP  (cytoplasm)
   Genes: G_XCG92125__46__1
   MetaNetX MNXR103431

4. Arabinose-5-phosphate isomerase, EC 5.3.1.13
   D-Ribulose 5-phosphate <-> D-Arabinose 5-phosphate  (cytoplasm)
   Genes: G_XCG90833__46__1
   Rhea 23105, 23107; KEGG R01530; MetaNetX MNXR95132

5. Aldehyde dehydrogenase (acetaldehyde, NADP), EC 1.2.1.4, 1.2.1.-, 1.2.1.5
   NADP+ + H2O + Acetaldehyde -> Acetate + 2 H+ + NADPH  (cytoplasm)
   Genes: G_XCG91551__46__1 or G_XCG90384__46__1 or G_XCG93873__46__1 or G_XCG91105__46__1
   Rhea 25298, 25300; KEGG R00711; MetaNetX MNXR95750

6. L-rhamnose isomerase, EC 5.3.1.14
   L-Rhamnose <-> L-Rhamnulose  (cytoplasm)
   Rhea 23161, 23163; KEGG R02437; MetaNetX MNXR104038

7. Rhamnulokinase, EC 2.7.1.5
   ATP + L-Rhamnulose -> H+ + ADP + L-Rhamnulose 1-phosphate  (cytoplasm)
   Rhea 20119, 20117; KEGG R03014; MetaNetX MNXR104039

8. Rhamnulose-1-phosphate aldolase, EC 4.1.2.19
   L-Rhamnulose 1-phosphate <-> Dihydroxyacetone phosphate + L-Lactaldehyde  (cytoplasm)
   Genes: G_XCG89173__46__1
   Rhea 19689, 19691; KEGG R02263; MetaNetX MNXR104043

9. Tagatose-bisphosphate aldolase, EC 4.1.2.40
   D-Tagatose 1,6-biphosphate <-> Dihydroxyacetone phosphate + Glyceraldehyde 3-phosphate  (cytoplasm)
   Genes: G_XCG90003__46__1
   Rhea 22949, 22950; KEGG R01069; MetaNetX MNXR104798

10. Glycerol-3-phosphate dehydrogenase (NADP), EC 1.1.1.94
   Glycerol 3-phosphate + NADP+ <-> Dihydroxyacetone phosphate + H+ + NADPH  (cytoplasm)
   Genes: G_XCG90788__46__1
   Rhea 11096, 11099; KEGG R00844; MetaNetX MNXR99877

11. L-fuculose 1-phosphate aldolase, EC 4.1.2.17
   L-Fuculose 1-phosphate <-> Dihydroxyacetone phosphate + L-Lactaldehyde  (cytoplasm)
   Genes: G_XCG90758__46__1
   Rhea 12934, 12936; KEGG R02262; MetaNetX MNXR99470

12. Alkaline phosphatase, EC 3.1.3.2, 3.1.3.1
   Dihydroxyacetone phosphate + H2O -> Phosphate + Dihydroxyacetone  (cytoplasm)
   Genes: G_XCG89418__46__1
   Rhea 51731, 51728; KEGG R01010; MetaNetX MNXR95764

13. Dihydroxyacetone phosphotransferase, EC 2.7.1.121
   Phosphoenolpyruvate + Dihydroxyacetone -> Dihydroxyacetone phosphate + Pyruvate  (cytoplasm)
   Genes: G_XCG94140__46__1
   Rhea 18383, 18382; KEGG R01012; MetaNetX MNXR97364

14. Methylisocitrate lyase, EC 4.1.3.30
   Methylisocitrate <-> Succinate + Pyruvate  (cytoplasm)
   Genes: G_XCG92583__46__1 or G_XCG92583__46__1
   Rhea 16812, 16811; KEGG R00409; MetaNetX MNXR101415

15. 2-dehydro-3-deoxy-D-arabinonate Aldolase
   2-dehydro-3-deoxy-D-arabinonate <-> Pyruvate + Glycolaldehyde  (cytoplasm)
   Genes: G_XCG89489__46__1

16. 2-dehydro-3-deoxy-6-phosphogalactonate aldolase, EC 4.1.2.21, 4.1.2.55
   2-Dehydro-3-deoxy-D-galactonate 6-phosphate <-> Glyceraldehyde 3-phosphate + Pyruvate  (cytoplasm)
   Genes: G_XCG90614__46__1
   Rhea 24464, 24466; KEGG R01064; MetaNetX MNXR97220

17. Glyceraldehyde-3-phosphate phosphatase
   Glyceraldehyde 3-phosphate + H2O -> D-Glyceraldehyde + Phosphate  (cytoplasm)
   Genes: G_XCG88498__46__1

18. Alcohol dehydrogenase (glycerol), EC 1.1.1.72, 1.1.1.21
   D-Glyceraldehyde + H+ + NADH <-> NAD+ + Glycerol  (cytoplasm)
   Genes: G_XCG89967__46__1
   Rhea 30029, 30027; KEGG R01036; MetaNetX MNXR95709

19. Glycerol kinase, EC 2.7.1.30
   ATP + Glycerol -> H+ + Glycerol 3-phosphate + ADP  (cytoplasm)
   Genes: G_XCG91780__46__1 or G_XCG94198__46__1
   Rhea 21644, 21645; KEGG R00847; MetaNetX MNXR100348

20. Glycerol-3-phosphatase, EC 3.1.3.2, 3.1.3.21
   Glycerol 3-phosphate + H2O -> Phosphate + Glycerol  (cytoplasm)
   Genes: G_XCG89418__46__1
   KEGG R00841; MetaNetX MNXR99894

21. Glycerol dehydrogenase, EC 1.1.1.6
   NAD+ + Glycerol -> H+ + Dihydroxyacetone + NADH  (cytoplasm)
   Genes: G_XCG89304__46__1
   Rhea 13770, 13772; KEGG R01034; MetaNetX MNXR100326

22. 2-keto-3-deoxy-L-rhamnonate aldolase
   2-dehydro-3-deoxy-L-rhamnonate <-> L-Lactaldehyde + Pyruvate  (cytoplasm)
   Genes: G_XCG89004__46__1

23. Lacaldehyde reductase (S-propane-1,2-diol forming), EC 1.1.1.77
   H+ + L-Lactaldehyde + NADH <-> NAD+ + (S)-Propane-1,2-diol  (cytoplasm)
   Genes: G_XCG91105__46__1
   Rhea 15936, 15935; KEGG R02258; MetaNetX MNXR95714

24. Lactaldehyde dehydrogenase, EC 1.2.1.22
   NAD+ + L-Lactaldehyde + H2O -> 2 H+ + L-Lactate + NADH  (cytoplasm)
   Genes: G_XCG89651__46__1 or G_XCG91501__46__1 or G_XCG91501__46__1 or G_XCG91501__46__1 or G_XCG92704__46__1 or G_XCG93149__46__1 or G_XCG90601__46__1 or G_XCG91106__46__1
   Rhea 14279, 14277; KEGG R01446; MetaNetX MNXR101018

25. Lacaldehyde reductase (S-propane-1,2-diol forming)
   H+ + L-Lactaldehyde + NADPH -> NADP+ + (S)-Propane-1,2-diol  (cytoplasm)
   Genes: G_XCG89967__46__1 or G_XCG93838__46__1

26. Propanoyl-CoA: succinate CoA-transferase, EC 2.8.3.1
   Propanoyl-CoA + Succinate -> Propionate (n-C3:0) + Succinyl-CoA  (cytoplasm)
   Genes: G_XCG89760__46__1
   MetaNetX MNXR103103

27. Acetate-CoA ligase (ADP-forming), EC 6.2.1.13
   ATP + Propionate (n-C3:0) + CoA -> ADP + Phosphate + Propanoyl-CoA  (cytoplasm)
   Genes: G_XCG92542__46__1 or G_XCG92539__46__1
   MetaNetX MNXR95221

28. Phosphate acetyltransferase, EC 2.3.1.8, 2.3.1.222
   Phosphate + Propanoyl-CoA -> Propanoyl phosphate + CoA  (cytoplasm)
   Genes: G_XCG88403__46__1 or G_XCG90041__46__1
   Rhea 28046, 28049; KEGG R00921; MetaNetX MNXR102416

29. Propionate kinase, EC 2.7.2.15
   Propanoyl phosphate + ADP <-> ATP + Propionate (n-C3:0)  (cytoplasm)
   Genes: G_XCG90042__46__1
   MetaNetX MNXR95897

30. 2-methylcitrate synthase, EC 2.3.3.5
   Propanoyl-CoA + H2O + Oxaloacetate -> H+ + 2-Methylcitrate + CoA  (cytoplasm)
   Genes: G_XCG92582__46__1
   Rhea 23781, 23780; KEGG R00931; MetaNetX MNXR101417

31. 2-methylcitrate dehydratase, EC 4.2.1.79
   2-Methylcitrate -> Cis-2-Methylaconitate + H2O  (cytoplasm)
   Genes: G_XCG92581__46__1
   Rhea 17725, 17728; KEGG R04424; MetaNetX MNXR101413

32. 2-methylisocitrate dehydratase, EC 4.2.1.99
   Cis-2-Methylaconitate + H2O <-> Methylisocitrate  (cytoplasm)
   Genes: G_XCG92581__46__1 or G_XCG90550__46__1 or G_XCG90550__46__1
   Rhea 17943, 17944; KEGG R04425; MetaNetX MNXR101580

33. Propanoyl-CoA:NADP+ 2-oxidoreductase, EC 1.3.1.-, 1.3.1.84
   Propanoyl-CoA + NADP+ <-> H+ + NADPH + Propenoyl-CoA  (cytoplasm)
   Genes: G_XCG89967__46__1
   Rhea 26456, 26455; KEGG R00919; MetaNetX MNXR102415

34. D-mannonate hydrolyase, EC 4.2.1.8
   D-Mannonate -> 2-Dehydro-3-deoxy-D-gluconate + H2O  (cytoplasm)
   Genes: G_XCG91749__46__1
   Rhea 20098, 20097; KEGG R05606; MetaNetX MNXR138624

35. 2-dehydro-3-deoxygluconokinase, EC 2.7.1.45, 2.7.1.178
   2-Dehydro-3-deoxy-D-gluconate + ATP -> H+ + ADP + 2-Dehydro-3-deoxy-D-gluconate 6-phosphate  (cytoplasm)
   Genes: G_XCG92182__46__1
   Rhea 14799, 14797; KEGG R01541; MetaNetX MNXR138209

36. Phosphomannomutase, EC 5.4.2.8
   D-Mannose 1-phosphate <-> D-Mannose 6-phosphate  (cytoplasm)
   Genes: G_XCG89364__46__1 or G_XCG90460__46__1
   Rhea 11141, 11143; KEGG R01818; MetaNetX MNXR101729

37. Mannose-6-phosphate isomerase, EC 5.3.1.8
   D-Mannose 6-phosphate <-> D-Fructose 6-phosphate  (cytoplasm)
   Genes: G_XCG93191__46__1 or G_XCG89369__46__1
   KEGG R01819; MetaNetX MNXR101382

38. Sorbitol-6-phosphate dehydrogenase, EC 1.1.1.140
   NAD+ + D-Sorbitol 6-phosphate <-> H+ + D-Fructose 6-phosphate + NADH  (cytoplasm)
   Genes: G_XCG89307__46__1
   Rhea 19840, 19839; KEGG R05607; MetaNetX MNXR104285

39. Allulose 6-phosphate epimerase, EC 5.1.3.-
   Allulose 6-phosphate <-> D-Fructose 6-phosphate  (cytoplasm)
   Genes: G_XCG91508__46__1
   KEGG R09031; MetaNetX MNXR95774

40. D-fructose 6-phosphate phosphatase
   H2O + D-Fructose 6-phosphate -> D-Fructose + Phosphate  (cytoplasm)
   Genes: G_XCG88498__46__1
   MetaNetX MNXR99077

41. Xylose isomerase, EC 5.3.1.5
   D-Glucose <-> D-Fructose  (cytoplasm)
   Rhea 28546, 28547; KEGG R00307; MetaNetX MNXR105254

42. Hexokinase (D-fructose:ATP), EC 2.7.1.1, 2.7.1.4
   D-Fructose + ATP -> H+ + ADP + D-Fructose 6-phosphate  (cytoplasm)
   KEGG R00867; MetaNetX MNXR100614

43. Mannose 6-phosphate phosphatase
   H2O + D-Mannose 6-phosphate -> Phosphate + D-Mannose  (cytoplasm)
   Genes: G_XCG88498__46__1
   Rhea 28556, 28557; MetaNetX MNXR101671

44. UDPglucose 4-epimerase, EC 5.1.3.2
   UDPglucose <-> UDPgalactose  (cytoplasm)
   Genes: G_XCG89362__46__1 or G_XCG94258__46__1 or G_XCG90600__46__1
   Rhea 22170, 22168; KEGG R00291; MetaNetX MNXR143428

45. Adenosine hydrolase, EC 3.2.2.8, 3.2.2.7, 3.2.2.1
   Adenosine + H2O -> D-Ribose + Adenine  (cytoplasm)
   Genes: G_XCG90686__46__1
   Rhea 18672, 18671; KEGG R01245; MetaNetX MNXR95459

46. Phosphoglucomutase, EC 5.4.2.2, 5.4.2.8, 5.4.2.5
   D-Glucose 1-phosphate <-> D-Glucose 6-phosphate  (cytoplasm)
   Genes: G_XCG89364__46__1 or G_XCG90460__46__1
   KEGG R08639; MetaNetX MNXR102548

47. Fructose-1-phosphate kinase, EC 2.7.1.56
   D-Fructose 1-phosphate + ATP -> H+ + ADP + D-Fructose 1,6-bisphosphate  (cytoplasm)
   Rhea 14216, 14213; MetaNetX MNXR99652

48. Trehalose-phosphatase, EC 3.1.3.12
   H2O + Alpha,alpha'-Trehalose 6-phosphate -> Phosphate + Trehalose  (cytoplasm)
   Genes: G_XCG90042__46__1
   Rhea 23420, 23423; KEGG R02778, R06228; MetaNetX MNXR104926

49. 2,5-diketo-D-gluconate reductase
   H+ + 2,5-diketo-D-gluconate + NADPH -> 2-Dehydro-L-gulonate + NADP+  (cytoplasm)
   Genes: G_XCG90283__46__1 or G_XCG93206__46__1
   MetaNetX MNXR97489

50. 2-Dehydro-L-gulonate reductase to gluconate (NADPH)
   H+ + 2-Dehydro-L-gulonate + NADPH -> D-Gluconate + NADP+  (cytoplasm)
   Genes: G_XCG88661__46__1
   MetaNetX MNXR94786

51. Gluconokinase, EC 2.7.1.12
   ATP + D-Gluconate -> H+ + ADP + 6-Phospho-D-gluconate  (cytoplasm)
   Rhea 19434, 19436; KEGG R01737; MetaNetX MNXR100390

52. Phosphogluconate phosphatase
   6-Phospho-D-gluconate + H2O -> Phosphate + D-Gluconate  (cytoplasm)
   Genes: G_XCG90216__46__1

53. 5-keto-D-gluconate 5-reductase
   NAD+ + D-Gluconate <-> H+ + 5-Dehydro-D-gluconate + NADH  (cytoplasm)
   Genes: G_XCG91212__46__1 or G_XCG92340__46__1

54. L-indonate 5-dehydrogenase (NADP), EC 1.1.1.264
   H+ + 5-Dehydro-D-gluconate + NADPH -> L-Idonate + NADP+  (cytoplasm)
   Genes: G_XCG91745__46__1
   Rhea 21176, 21179; KEGG R05684; MetaNetX MNXR100802

55. L-idonate 5-dehydrogenase, EC 1.1.1.264, 1.1.1.366
   H+ + 5-Dehydro-D-gluconate + NADH <-> L-Idonate + NAD+  (cytoplasm)
   Genes: G_XCG91745__46__1
   Rhea 21175, 21173; KEGG R05683; MetaNetX MNXR100801

56. 5-dehydro-D-gluconate reductase, EC 1.1.1.69
   H+ + 5-Dehydro-D-gluconate + NADPH -> D-Gluconate + NADP+  (cytoplasm)
   Genes: G_XCG91212__46__1
   Rhea 23937, 23939; KEGG R01740; MetaNetX MNXR95065

57. 2-Dehydro-L-gulonate reductase to gluconate (NADH)
   H+ + 2-Dehydro-L-gulonate + NADH -> NAD+ + D-Gluconate  (cytoplasm)
   Genes: G_XCG88661__46__1
   MetaNetX MNXR94785

58. 2-dehydro-L-gulonate reductase (NADPH)
   H+ + 2-Dehydro-L-gulonate + NADPH -> L-Idonate + NADP+  (cytoplasm)
   Genes: G_XCG88661__46__1
   MetaNetX MNXR94788

59. 2-dehydro-L-gulonate reductase (NADH)
   H+ + 2-Dehydro-L-gulonate + NADH -> L-Idonate + NAD+  (cytoplasm)
   Genes: G_XCG88661__46__1
   MetaNetX MNXR94787

60. L-arabinose isomerase, EC 5.3.1.4, 5.3.1.5
   L-Arabinose <-> L-Ribulose  (cytoplasm)
   MetaNetX MNXR95922

61. L-ribulokinase (L-ribulose), EC 2.7.1.16
   ATP + L-Ribulose -> H+ + ADP + L-Ribulose 5-phosphate  (cytoplasm)
   Rhea 22075, 22072; KEGG R02439; MetaNetX MNXR103433

62. L-ribulose-phosphate 4-epimerase, EC 5.1.3.4
   L-Ribulose 5-phosphate <-> D-Xylulose 5-phosphate  (cytoplasm)
   Genes: G_XCG93368__46__1
   Rhea 22370, 22371; KEGG R05850; MetaNetX MNXR103434

63. L-ascorbate 6-phosphate lactonase, EC 3.1.1.-
   L-ascorbate-6-phosphate + H2O -> 3-keto-L-gulonate-6-phosphate + H+  (cytoplasm)
   Rhea 28803, 28804; KEGG R07677; MetaNetX MNXR138067

64. 3-keto-L-gulonate 6-phosphate decarboxylase, EC 4.1.1.85
   3-keto-L-gulonate-6-phosphate + H+ -> L-Xylulose 5-phosphate + CO2  (cytoplasm)
   Rhea 14353, 14356; KEGG R07125; MetaNetX MNXR100935

65. L-xylulose 5-phosphate 3-epimerase, EC 5.-.-.-, 5.1.3.22
   L-Xylulose 5-phosphate -> L-Ribulose 5-phosphate  (cytoplasm)
   Rhea 18498, 18500; KEGG R03244; MetaNetX MNXR105224

66. 2-hydroxy-6-ketonona-2,4-dienedioic acid hydrolase, EC 3.7.1.14
   H2O + 2-Hydroxy-6-oxonona-2,4-diene-1,9-dioate -> H+ + Succinate + 2-Oxopent-4-enoate  (cytoplasm)
   Genes: G_XCG90707__46__1
   MetaNetX MNXR138518

67. 2-oxopent-4-enoate hydratase, EC 4.2.1.80
   H2O + 2-Oxopent-4-enoate -> 4-Hydroxy-2-oxopentanoate  (cytoplasm)
   Genes: G_XCG94164__46__1 or G_XCG89003__46__1
   Rhea 22582, 22581; MetaNetX MNXR126136

68. 2-O-alpha-mannosyl-6-phosphate-D-glycerate hydrolase, EC 3.2.1.170
   2(alpha-D-Mannosyl-6-phosphate)-D-glycerate + H2O -> (R)-Glycerate + D-Mannose 6-phosphate  (cytoplasm)
   Genes: G_XCG90404__46__1
   KEGG R09645; MetaNetX MNXR101397

69. Tartronate semialdehyde reductase, EC 1.1.1.60
   H+ + 2-Hydroxy-3-oxopropanoate + NADH <-> NAD+ + (R)-Glycerate  (cytoplasm)
   Genes: G_XCG92001__46__1
   Rhea 18846, 18845; KEGG R01745; MetaNetX MNXR100682

70. N-acetylmannosamine 6-phosphate epimerase, EC 5.1.3.9
   N-Acetyl-D-mannosamine 6-phosphate <-> N-Acetyl-D-glucosamine 6-phosphate  (cytoplasm)
   Genes: G_XCG91569__46__1
   Rhea 25259, 25257; KEGG R02087; MetaNetX MNXR95804

71. N-acetylglucosamine-6-phosphate deacetylase, EC 3.5.1.25
   N-Acetyl-D-glucosamine 6-phosphate + H2O -> Acetate + D-Glucosamine 6-phosphate  (cytoplasm)
   Rhea 22936, 22938; KEGG R02059; MetaNetX MNXR95528

72. Glucosamine-6-phosphate deaminase, EC 3.5.99.6
   H2O + D-Glucosamine 6-phosphate -> Ammonium + D-Fructose 6-phosphate  (cytoplasm)
   KEGG R00765; MetaNetX MNXR99905

73. N-Acetylneuraminate lyase, EC 4.1.3.3
   N-Acetylneuraminate -> N-Acetyl-D-mannosamine + Pyruvate  (cytoplasm)
   Genes: G_XCG89489__46__1
   Rhea 23297, 23298; KEGG R01811; MetaNetX MNXR95296

74. Malate decarboxylating oxidoreductase (decarboxylating), EC 1.1.1.83
   NAD+ + D-Malate -> Pyruvate + NADH + CO2  (cytoplasm)
   Genes: G_XCG93020__46__1
   Rhea 18366, 18365; KEGG R00215; MetaNetX MNXR101339

75. Ribose 1-phosphokinase
   Alpha-D-Ribose 1-phosphate + ATP -> H+ + D-Ribose 1,5-bisphosphate + ADP  (cytoplasm)
   Rhea 29776, 29775; MetaNetX MNXR103408

76. 3-keto-L-gulonate kinase, EC 2.7.1.53
   ATP + 3-Dehydro-L-gulonate -> 3-keto-L-gulonate-6-phosphate + H+ + ADP  (cytoplasm)
   Genes: G_XCG91780__46__1
   Rhea 28222, 28223; KEGG R07127; MetaNetX MNXR94909

77. Allose kinase, EC 2.7.1.55
   D-Allose + ATP -> H+ + ADP + D-Allose 6-phosphate  (cytoplasm)
   Genes: G_XCG92072__46__1
   KEGG R03576; MetaNetX MNXR95765

78. Allose 6-phosphate isomerase, EC 5.3.1.6
   D-Allose 6-phosphate <-> Allulose 6-phosphate  (cytoplasm)
   Genes: G_XCG92922__46__1
   Rhea 28430, 28433; KEGG R09030; MetaNetX MNXR95766

79. Glycerol 2-phosphate phosphatase (periplasmic), EC 3.1.3.19
   H2O + Glycerol 2-phosphate -> Glycerol + Phosphate  (periplasm)
   Genes: G_XCG92748__46__1
   Rhea 13106, 13108; KEGG R01043; MetaNetX MNXR99852

80. Aldehyde dehydrogenase (propanal, NADP)
   NADP+ + H2O + Propanal -> 2 H+ + Propionate (n-C3:0) + NADPH  (cytoplasm)
   Genes: G_XCG90384__46__1 or G_XCG91501__46__1 or G_XCG91501__46__1 or G_XCG91501__46__1 or G_XCG92704__46__1 or G_XCG93149__46__1 or G_XCG93437__46__1 or G_XCG90601__46__1 or G_XCG91106__46__1
   MetaNetX MNXR95754

81. 2-Oxobutanoate formate lyase, EC 2.3.1.54
   2-Oxobutanoate + CoA -> Propanoyl-CoA + Formate  (cytoplasm)
   Rhea 28055, 28056; KEGG R06987; MetaNetX MNXR102135

82. Formyl-CoA Transferase, EC 2.8.3.16
   Oxalate + Formyl-CoA(4-) <-> Oxalyl-CoA + Formate  (cytoplasm)
   Genes: G_XCG91572__46__1
   Rhea 16546, 16545; KEGG R07290; MetaNetX MNXR99616

83. Oxalyl-CoA decarboxylase, EC 4.1.1.8
   H+ + Oxalyl-CoA -> Formyl-CoA(4-) + CO2  (cytoplasm)
   Genes: G_XCG92040__46__1
   Rhea 19335, 19336; KEGG R01908; MetaNetX MNXR102239

84. 6-phospho-beta-glucosidase
   6-Phospho-beta-D-glucosyl-(1,4)-D-glucose + H2O -> D-Glucose + D-Glucose 6-phosphate  (cytoplasm)
   MetaNetX MNXR96242

85. D-glucose O-acetyltransferase, EC 2.3.1.79
   Acetyl-CoA + D-Glucose <-> 6-Acetyl-D-glucose + CoA  (cytoplasm)
   Genes: G_XCG93667__46__1
   MetaNetX MNXR143129

86. L-galactonate oxidoreductase, EC 1.1.1.
   NAD+ + L-Galactonate -> H+ + D-Tagaturonate + NADH  (cytoplasm)
   Genes: G_XCG89967__46__1 or G_XCG91745__46__1 or G_XCG93838__46__1
   Rhea 30184, 30186; MetaNetX MNXR99956

87. L-xylulokinase, EC 2.7.1.53
   ATP + L-Xylulose -> H+ + L-Xylulose 5-phosphate + ADP  (cytoplasm)
   Genes: G_XCG91780__46__1
   Rhea 18871, 18872; KEGG R01901; MetaNetX MNXR138925

88. 3,5-cyclic-nucleotide phosphodiesterase
   Cyclic diguanosine monophosphate + H2O -> H+ + 5-Phosphoguanylyl(3->5)guanosine  (cytoplasm)
   Genes: G_XCG90516__46__1 or G_XCG93349__46__1 or G_XCG90230__46__1 or G_XCG91814__46__1
   MetaNetX MNXR96524

89. 1-O-Methyl-Beta-D-glucuronidase
   1-O-methyl-Beta-D-glucuronate + H2O -> D-Glucuronate + Methanol  (cytoplasm)

90. Glucuronate isomerase (D-glucuronate), EC 5.3.1.12
   D-Glucuronate <-> D-Fructuronate  (cytoplasm)
   Rhea 13051, 13050; KEGG R01482; MetaNetX MNXR100468

91. Mannonate oxidoreductase, EC 1.1.1.57
   NAD+ + D-Mannonate <-> H+ + D-Fructuronate + NADH  (cytoplasm)
   Genes: G_XCG91750__46__1 or G_XCG90394__46__1
   Rhea 15729, 15732; KEGG R02454; MetaNetX MNXR101389

92. Myo-Inositol:oxygen oxidoreductase, EC 1.13.99.1
   O2 + Myo-Inositol <-> H+ + D-Glucuronate + H2O  (cytoplasm)
   Rhea 23697, 23696; KEGG R01184; MetaNetX MNXR100839

93. Glycerol-2-phosphate phosphatase, EC 3.1.3.19
   Glycerol 2-phosphate + H2O -> Phosphate + Glycerol  (cytoplasm)
   Genes: G_XCG89451__46__1
   Rhea 13106, 13108; KEGG R01043; MetaNetX MNXR99852

94. 7-?-hydroxysteroid dehydrogenase
   NAD+ + Cholate c -> H+ + 3?,12?-dihydroxy-7-oxo-5?-cholan-24-oate + NADH  (cytoplasm)
   Genes: G_XCG90685__46__1

95. Chito-oligosaccharide mono-deacetylase
   Diacetylchitobiose-6-phosphate + H2O -> Acetate + N-monoacetylchitobiose 6'-phosphate  (cytoplasm)
   Genes: G_XCG92598__46__1 or G_XCG90935__46__1

96. NADPH-dependent curcumin reductase
   H+ + Curcumin + NADPH -> NADP+ + Dihydrocurcumin  (cytoplasm)
   Genes: G_XCG93654__46__1

97. NADPH-dependent dihydrocurcumin reductase
   H+ + NADPH + Dihydrocurcumin -> NADP+ + Tetrahydrocurcumin  (cytoplasm)
   Genes: G_XCG93654__46__1

98. 3-Methylbutanoyl-CoA:(acceptor) 2,3-oxidoreductase, EC 1.3.8.4, 1.3.8.7, 1.3.99.10
   FAD + Isovaleryl-CoA -> FADH2 + 3-Methylbut-2-enoyl-CoA  (cytoplasm)
   Genes: G_XCG91270__46__1

99. 2-hydroxy-6-ketononotrienedioate hydrolase, EC 3.7.1.14
   H2O + 2-hydroxy-6-ketononatrienedioate -> H+ + Fumarate + 2-Oxopent-4-enoate  (cytoplasm)
   MetaNetX MNXR138519

100. 2-hydroxyethyldisulfide reductase
   2 Reduced glutathione + 2-hydroxyethyldisulfide -> 2 Mercaptoethanol + Oxidized glutathione  (cytoplasm)
   Genes: G_XCG93624__46__1

101. 2-hydroxycyclohepta-1,4,6-triene-1-carboxyl-CoA thioesterase
   2-hydroxycyclohepta-1,4,6-triene-1-carboxyl-CoA + H2O -> 2-hydroxycyclohepta-1,4,6-triene-1-carboxylate + CoA  (cytoplasm)
   Genes: G_XCG92571__46__1

102. Galactonate dehydratase, EC 4.2.1.140, 4.2.1.6
   D-Galactonate -> H2O + 2-Dehydro-3-deoxy-D-galactonate  (cytoplasm)
   Genes: G_XCG90615__46__1
   Rhea 18651, 18652; KEGG R03033; MetaNetX MNXR99957

103. 2-dehydro-3-deoxygalactonokinase, EC 2.7.1.58, 2.7.1.178
   ATP + 2-Dehydro-3-deoxy-D-galactonate -> H+ + ADP + 2-Dehydro-3-deoxy-D-galactonate 6-phosphate  (cytoplasm)
   Genes: G_XCG90613__46__1
   Rhea 16527, 16525; KEGG R03387; MetaNetX MNXR97213

104. 3-sulfolactaldehyde reductase
   Sulpholactaldehyde + H+ + NADH -> NAD+ + 2,3-Dihydroxypropane-1-sulfonate  (cytoplasm)
   Genes: G_XCG93604__46__1

105. Hydroxyphenylacetyl-CoA thioesterase
   3,4-dihydroxyphenylacetyl-CoA + H2O -> H+ + 3-4-Dihydroxyphenylacetate + CoA  (cytoplasm)
   Genes: G_XCG92706__46__1

106. D(-)-tartrate dehydratase, EC 4.2.1.81
   D-tartrate -> H2O + Oxaloacetate  (cytoplasm)
   Genes: G_XCG92105__46__1
   Rhea 18289, 18291; KEGG R00340; MetaNetX MNXR97802

107. Methylmalonyl-CoA decarboxylase, EC 4.1.1.9, 4.1.1.41
   H+ + (S)-Methylmalonyl-CoA -> Propanoyl-CoA + CO2  (cytoplasm)
   Genes: G_XCG89707__46__1
   Rhea 21398, 21397; KEGG R00923; MetaNetX MNXR101656

108. 2,5-diketo-D-gluconate reductase (NADH)
   H+ + 2,5-diketo-D-gluconate + NADH -> NAD+ + 5-Dehydro-D-gluconate  (cytoplasm)
   Genes: G_XCG88661__46__1
   Rhea 30103, 30105; MetaNetX MNXR97490

109. 2,5-diketo-D-gluconate reductase (NADPH), EC 1.1.1.215
   H+ + 2,5-diketo-D-gluconate + NADPH -> NADP+ + 5-Dehydro-D-gluconate  (cytoplasm)
   Genes: G_XCG88661__46__1
   Rhea 27637, 27635; KEGG R08879; MetaNetX MNXR97491

110. Galactitol-1-phosphate dehydrogenase, EC 1.1.1.251
   NAD+ + Galactitol 1-phosphate <-> H+ + D-Tagatose 6-phosphate + NADH  (cytoplasm)
   Genes: G_XCG91745__46__1
   KEGG R05571; MetaNetX MNXR100275

111. UDPglucose pyrophosphohydrolase, EC 3.6.1.8, 3.6.1.45, 3.6.1.9
   H2O + UDPglucose -> 2 H+ + D-Glucose 1-phosphate + UMP  (periplasm)
   Genes: G_XCG94151__46__1
   Rhea 29558, 29557; KEGG R00287; MetaNetX MNXR143430

112. Aldehyde dehydrogenase (phenylacetaldehyde, NAD), EC 1.2.1.5, 1.2.1.39
   NAD+ + Phenylacetaldehyde + H2O <-> 2 H+ + Phenylacetic acid + NADH  (cytoplasm)
   Genes: G_XCG93029__46__1
   Rhea 21392, 21395; KEGG R02536; MetaNetX MNXR95743

113. Phenylacetate-CoA ligase, EC 6.2.1.30
   Phenylacetic acid + ATP + CoA -> Phenylacetyl-CoA + Diphosphate + AMP  (cytoplasm)
   Genes: G_XCG92707__46__1
   Rhea 20959, 20958; KEGG R02539; MetaNetX MNXR102315

114. Ring 1,2-phenylacetyl-CoA epoxidase (NADPH)
   H+ + Phenylacetyl-CoA + O2 + NADPH -> NADP+ + H2O + Ring 1,2-epoxyphenylacetyl-CoA  (cytoplasm)
   Genes: G_XCG92700__46__1
   MetaNetX MNXR102314

115. Ring 1,2-epoxyphenylacetyl-CoA isomerase (oxepin-CoA forming)
   Ring 1,2-epoxyphenylacetyl-CoA <-> 2-oxepin-2(3H)-ylideneacetyl-CoA  (cytoplasm)
   Genes: G_XCG92705__46__1
   MetaNetX MNXR103993

116. Oxepin-CoA hydrolase/ 3-oxo-5,6-dehydrosuberyl-CoA semialdehyde dehydrogenase (NADP+)
   NADP+ + 2 H2O + 2-oxepin-2(3H)-ylideneacetyl-CoA -> 2 H+ + 3-oxo-5,6-dehydrosuberyl-CoA + NADPH  (cytoplasm)
   Genes: G_XCG89358__46__1
   Rhea 34875, 34876; MetaNetX MNXR102240

117. 3-oxo-5,6-dehydrosuberyl-CoA thiolase, EC 2.3.1.223
   3-oxo-5,6-dehydrosuberyl-CoA + CoA -> Acetyl-CoA + 2,3-dehydroadipyl-CoA  (cytoplasm)
   Genes: G_XCG92705__46__1 and G_XCG88968__46__1
   Rhea 34441, 34440; MetaNetX MNXR102241

118. 2,3-dehydroadipyl-CoA hydratase, EC 4.2.1.17
   H2O + 2,3-dehydroadipyl-CoA <-> (3S)-3-Hydroxyadipyl-CoA  (cytoplasm)
   Genes: G_XCG91567__46__1 or G_XCG91568__46__1 or G_XCG91817__46__1 or G_XCG92104__46__1 or G_XCG92120__46__1 or G_XCG93356__46__1 or G_XCG93898__46__1 or G_XCG88562__46__1 or G_XCG88859__46__1 or G_XCG89386__46__1 or G_XCG89403__46__1 or G_XCG89964__46__1
   Rhea 34864, 34866; MetaNetX MNXR97357

119. 3-hydroxyadipyl-CoA dehydrogenase (NAD+), EC 1.1.1.35, 1.1.1.157
   NAD+ + (3S)-3-Hydroxyadipyl-CoA <-> H+ + 3-Oxoadipyl-CoA + NADH  (cytoplasm)
   Genes: G_XCG89306__46__1 or G_XCG90699__46__1 or G_XCG93344__46__1 or G_XCG89388__46__1 or G_XCG89752__46__1
   Rhea 34851, 34852; KEGG R06941; MetaNetX MNXR100555

120. Maltose O-acetyltransferase, EC 2.3.1.79
   Acetyl-CoA + Maltose <-> Acetyl-maltose + CoA  (cytoplasm)
   Genes: G_XCG93667__46__1
   KEGG R01556, R06251; MetaNetX MNXR101351

121. Acetyl-CoA:hexanoate-CoA transferase, EC 2.8.3.8
   Acetyl-CoA + Hexanoate (n-C6:0) -> Acetate + Hexanoyl-CoA (n-C6:0CoA)  (cytoplasm)
   Genes: G_XCG92552__46__1 and G_XCG92553__46__1
   MetaNetX MNXR100751

122. Acetyl-CoA:butyrate-CoA transferase, EC 2.8.3.8
   Acetyl-CoA + Butyrate (n-C4:0) -> Acetate + Butanoyl-CoA  (cytoplasm)
   Genes: G_XCG92552__46__1 and G_XCG92553__46__1
   MetaNetX MNXR96217

123. Acetyl-CoA:acetoacetyl-CoA transferase, EC 2.8.3.9, 2.8.3.8
   Acetyl-CoA + Acetoacetate -> Acetate + Acetoacetyl-CoA  (cytoplasm)
   Genes: G_XCG92552__46__1 and G_XCG92553__46__1
   Rhea 27809, 27807; KEGG R01359; MetaNetX MNXR95193

124. Phenylacetyl-CoA thioesterase
   Phenylacetyl-CoA + H2O -> H+ + Phenylacetic acid + CoA  (cytoplasm)
   Genes: G_XCG92706__46__1

125. 3-Hydroxypropanal Dehydrogenase
   NAD+ + 3-Hydroxypropanal + H2O -> 2 H+ + NADH + 3-Hydroxypropanoate  (cytoplasm)
   Genes: G_XCG93149__46__1

126. D-fructose 1-phosphate phosphatase
   D-Fructose 1-phosphate + H2O -> D-Fructose + Phosphate  (cytoplasm)
   Genes: G_XCG88498__46__1

127. Ribulose-5-Phosphate Phosphatase
   D-Ribulose 5-phosphate + H2O -> D-Ribulose + Phosphate  (cytoplasm)
   Genes: G_XCG88498__46__1

128. Erythrose-4-phosphate phosphatase
   D-Erythrose 4-phosphate + H2O -> Phosphate + D-erythrose  (cytoplasm)
   Genes: G_XCG88498__46__1

129. 2 deoxyglucose 6 phosphatase, EC 3.1.3.68
   2 Deoxy D glucose 6 phosphate + H2O -> Phosphate + 2 Deoxy D glucose  (cytoplasm)
   Genes: G_XCG88498__46__1
   Rhea 22239, 22237; KEGG R02587; MetaNetX MNXR94794

130. 3-phosphohydroxypyruvate phosphatase
   H2O + 3-Phosphohydroxypyruvate -> Phosphate + Hydroxypyruvate  (cytoplasm)
   Genes: G_XCG92694__46__1

131. Hydroxypyruvate reductase (NADPH), EC 1.1.1.79, 1.1.1.81
   H+ + Hydroxypyruvate + NADPH -> NADP+ + (R)-Glycerate  (cytoplasm)
   Genes: G_XCG91178__46__1 or G_XCG91513__46__1 or G_XCG91706__46__1 or G_XCG91721__46__1 or G_XCG91998__46__1 or G_XCG93295__46__1 or G_XCG93881__46__1 or G_XCG88661__46__1 or G_XCG88993__46__1 or G_XCG89052__46__1
   Rhea 18660, 18659; KEGG R01392; MetaNetX MNXR100336

132. Hydroxypyruvate reductase (NADH), EC 1.1.1.26, 1.1.1.29, 1.1.1.81
   H+ + Hydroxypyruvate + NADH -> NAD+ + (R)-Glycerate  (cytoplasm)
   Genes: G_XCG91178__46__1 or G_XCG91513__46__1 or G_XCG91706__46__1 or G_XCG91721__46__1 or G_XCG91998__46__1 or G_XCG93295__46__1 or G_XCG93881__46__1 or G_XCG88661__46__1 or G_XCG88993__46__1 or G_XCG89052__46__1
   Rhea 17906, 17907; KEGG R01388; MetaNetX MNXR100325

133. Hydroxypyruvate isomerase, EC 5.3.1.22
   Hydroxypyruvate <-> 2-Hydroxy-3-oxopropanoate  (cytoplasm)
   Genes: G_XCG90749__46__1 or G_XCG90749__46__1
   Rhea 11955, 11954; KEGG R01394; MetaNetX MNXR100692

134. D-xylonate dehydratase
   D-Xylonate <-> H2O + 2-dehydro-3-deoxy-D-arabinonate  (cytoplasm)
   Genes: G_XCG92009__46__1

135. 1,3-propanediol dehydrogenase
   H+ + 3-Hydroxypropanal + NADPH <-> 1,3-Propanediol + NADP+  (cytoplasm)
   Genes: G_XCG89432__46__1 or G_XCG89661__46__1

136. ?-D-ribose 1-methylphosphonate 5-triphosphate synthase
   Methylphosphonic acid + ATP -> ?-D-ribose-1-methylphosphonate-5-triphosphate + Adenine  (cytoplasm)
   Genes: G_XCG90010__46__1

137. RPnTP hydrolase
   ?-D-ribose-1-methylphosphonate-5-triphosphate + H2O -> H+ + ?-D-ribose-1-methylphosphonate 5-phosphate + Diphosphate  (cytoplasm)
   Genes: G_XCG90006__46__1

138. Carbon-phosphorous lyase
   ?-D-ribose-1-methylphosphonate 5-phosphate -> 5-phospho-?-D-ribose 1,2-cyclic phosphate + Methane  (cytoplasm)
   Genes: G_XCG90009__46__1

139. Phenylpropanoate Dioxygenase, EC 1.14.12.19
   H+ + O2 + Phenylpropanoate + NADH -> NAD+ + Cis-3-(3-carboxyethyl)-3,5-cyclohexadiene-1,2-diol  (cytoplasm)
   Genes: G_XCG92173__46__1 and G_XCG91824__46__1 and G_XCG93973__46__1
   Rhea 20359, 20357; MetaNetX MNXR103134

140. 2,3-dihydroxyphenylpropionate dehydrogenase, EC 1.3.1.87
   NAD+ + Cis-3-(3-carboxyethyl)-3,5-cyclohexadiene-1,2-diol -> H+ + 3-(2,3-Dihydroxyphenyl)propanoate + NADH  (cytoplasm)
   Genes: G_XCG90685__46__1
   Rhea 25065, 25062; MetaNetX MNXR97434

141. Cinnamate dioxygenase, EC 1.14.12.19
   H+ + O2 + Trans-Cinnamate + NADH -> NAD+ + Cis-3-(3-carboxyethenyl)-3,5-cyclohexadiene-1,2-diol  (cytoplasm)
   Genes: G_XCG92173__46__1 and G_XCG91824__46__1 and G_XCG93973__46__1
   Rhea 25060, 25058; KEGG R06783; MetaNetX MNXR96722

142. 2,3-dihydroxycinnamate dehydrogenase, EC 1.3.1.87
   NAD+ + Cis-3-(3-carboxyethenyl)-3,5-cyclohexadiene-1,2-diol -> H+ + 2,3-dihydroxicinnamic acid + NADH  (cytoplasm)
   Genes: G_XCG90685__46__1
   Rhea 25068, 25067; KEGG R06785; MetaNetX MNXR97378

143. Phenylhydantoinase
   Phenylhydantoin + H2O -> Phenylureidoacetic acid  (cytoplasm)
   Genes: G_XCG90544__46__1

144. Maltodextrin glucosidase (maltotriose), EC 3.2.1.20
   H2O + Maltotriose -> Maltose + D-Glucose  (cytoplasm)
   Genes: G_XCG92054__46__1
   MetaNetX MNXR101619

145. Amylomaltase (maltohexaose), EC 2.4.1.25
   Maltose + Maltohexaose -> D-Glucose + Maltoheptaose  (cytoplasm)
   Genes: G_XCG89261__46__1
   MetaNetX MNXR95803

146. Maltodextrin glucosidase (maltoheptaose), EC 3.2.1.20
   H2O + Maltoheptaose -> D-Glucose + Maltohexaose  (cytoplasm)
   Genes: G_XCG92054__46__1
   MetaNetX MNXR101623

147. Maltodextrin glucosidase (maltohexaose), EC 3.2.1.20
   Maltohexaose + H2O -> D-Glucose + Maltopentaose  (cytoplasm)
   Genes: G_XCG92054__46__1
   MetaNetX MNXR101622

148. Maltodextrin glucosidase (maltopentaose), EC 3.2.1.20, 3.2.1.74
   Maltopentaose + H2O -> D-Glucose + Maltotetraose  (cytoplasm)
   Genes: G_XCG92054__46__1
   MetaNetX MNXR101621

149. Amylomaltase (maltotetraose), EC 2.4.1.25
   Maltose + Maltotetraose -> D-Glucose + Maltopentaose  (cytoplasm)
   Genes: G_XCG89261__46__1
   MetaNetX MNXR95801

150. Amylomaltase (maltopentaose), EC 2.4.1.25
   Maltose + Maltopentaose -> D-Glucose + Maltohexaose  (cytoplasm)
   Genes: G_XCG89261__46__1
   MetaNetX MNXR95802

151. Amylomaltase (maltotriose), EC 2.4.1.25
   Maltose + Maltotriose -> D-Glucose + Maltotetraose  (cytoplasm)
   Genes: G_XCG89261__46__1
   MetaNetX MNXR95800

152. 3-hydroxycinnamate hydroxylase, EC 1.14.13.127
   H+ + O2 + 3-hydroxycinnamic acid + NADH -> 2,3-dihydroxicinnamic acid + NAD+ + H2O  (cytoplasm)
   Genes: G_XCG92085__46__1
   Rhea 27849, 27847; KEGG R06787; MetaNetX MNXR94893

153. 3-(3-hydroxy-phenyl)propionate hydroxylase, EC 1.14.13.127
   H+ + O2 + 3-(3-hydroxy-phenyl)propionate + NADH -> 3-(2,3-Dihydroxyphenyl)propanoate + NAD+ + H2O  (cytoplasm)
   Genes: G_XCG92085__46__1
   Rhea 24786, 24787; KEGG R06786; MetaNetX MNXR94903

154. Altronate hydrolase, EC 4.2.1.7
   D-Altronate -> 2-Dehydro-3-deoxy-D-gluconate + H2O  (cytoplasm)
   Genes: G_XCG94051__46__1
   Rhea 15959, 15960; KEGG R01540; MetaNetX MNXR138045

155. Galactarate dehydratase, EC 4.2.1.42
   D-Galactarate -> 5-Dehydro-4-deoxy-D-glucarate + H2O  (cytoplasm)
   Genes: G_XCG94051__46__1
   Rhea 16008, 16006; KEGG R05608; MetaNetX MNXR99955

156. 5-dehydro-4-deoxyglucarate aldolase, EC 4.1.2.20
   5-Dehydro-4-deoxy-D-glucarate -> 2-Hydroxy-3-oxopropanoate + Pyruvate  (cytoplasm)
   Genes: G_XCG88987__46__1
   Rhea 27727, 27726; KEGG R02754; MetaNetX MNXR100219

157. UDPgalactose pyrophosphohydrolase, EC 3.6.1.45
   H2O + UDPgalactose -> Alpha-D-Galactose 1-phosphate + 2 H+ + UMP  (periplasm)
   Genes: G_XCG91431__46__1
   MetaNetX MNXR105060

158. UDP-N-acetyl-D-glucosamine pyrophosphohydrolase (periplasm), EC 3.6.1.45
   H2O + UDP-N-acetyl-D-glucosamine -> 2 H+ + N-Acetyl-D-glucosamine 1-phosphate + UMP  (periplasm)
   Genes: G_XCG91431__46__1
   MetaNetX MNXR105020

159. UDP-N-acetyl-D-galactosamine pyrophosphohydrolase (periplasm), EC 3.6.1.45
   H2O + UDP-N-acetyl-D-galactosamine -> 2 H+ + N-Acetyl-D-galactosamine 1-phosphate + UMP  (periplasm)
   Genes: G_XCG91431__46__1
   MetaNetX MNXR105017

160. UDP-D-glucuronate pyrophosphohydrolase (periplasm)
   H2O + UDP-D-glucuronate -> 2 H+ + D-Glucuronate 1-phosphate + UMP  (periplasm)
   Genes: G_XCG91431__46__1
   Rhea 29562, 29559; MetaNetX MNXR105055

161. L-rhamnonate dehydratase
   L-rhamnonate <-> 2-dehydro-3-deoxy-L-rhamnonate + H2O  (cytoplasm)
   Genes: G_XCG89654__46__1

162. Taurine dioxygenase, EC 1.14.11.17
   2-Oxoglutarate + O2 + Taurine -> H+ + Sulfite + Aminoacetaldehyde + Succinate + CO2  (cytoplasm)
   Genes: G_XCG91141__46__1
   Rhea 15909, 15910; KEGG R05320; MetaNetX MNXR104730

163. Phosphoglycolate phosphatase, EC 3.1.3.18
   2-Phosphoglycolate + H2O -> Glycolate + Phosphate  (cytoplasm)
   Genes: G_XCG91507__46__1
   Rhea 14369, 14371; KEGG R01334; MetaNetX MNXR102543

164. Glycolate oxidase
   Glycolate + Ubiquinone-8 -> Glyoxylate + Ubiquinol-8  (cytoplasm)
   Genes: G_XCG92830__46__1 and G_XCG92828__46__1 and G_XCG92829__46__1
   MetaNetX MNXR100339

165. Glycolate oxidase
   Glycolate + 2-Demethylmenaquinone 8 -> Glyoxylate + 2-Demethylmenaquinol 8  (cytoplasm)
   Genes: G_XCG92830__46__1 and G_XCG92828__46__1 and G_XCG92829__46__1
   MetaNetX MNXR100341

166. Gamma-glutamyl-gamma-aminobutyric acid hydrolase, EC 3.5.1.94
   Gamma-glutamyl-gamma aminobutyric acid + H2O -> L-Glutamate + 4-Aminobutanoate  (cytoplasm)
   Rhea 19740, 19739; KEGG R07419; MetaNetX MNXR100114

167. Gamma glutamyl putrescine synthase, EC 6.3.1.11
   ATP + L-Glutamate + Putrescine -> H+ + ADP + Phosphate + Gamma-glutamyl-putrescine  (cytoplasm)
   Genes: G_XCG91107__46__1
   MetaNetX MNXR100132

168. Gamma glutamyl putrescine oxidase
   O2 + Gamma-glutamyl-putrescine + H2O -> Ammonium + Hydrogen peroxide + Gamma-glutamyl-gamma-butyraldehyde  (cytoplasm)
   Genes: G_XCG94231__46__1
   MetaNetX MNXR100131

169. Gamma-glutamyl-gamma aminobutyric acid dehydrogenase, EC 1.2.1.-
   NADP+ + H2O + Gamma-glutamyl-gamma-butyraldehyde <-> Gamma-glutamyl-gamma aminobutyric acid + 2 H+ + NADPH  (cytoplasm)
   Genes: G_XCG89651__46__1 or G_XCG91501__46__1 or G_XCG91501__46__1 or G_XCG91501__46__1 or G_XCG92704__46__1 or G_XCG93149__46__1 or G_XCG90601__46__1 or G_XCG91106__46__1
   Rhea 28410, 28412; KEGG R07418; MetaNetX MNXR100113

Genes: G_XCG93191__46__1, G_XCG89369__46__1, G_XCG92125__46__1, G_XCG91780__46__1, G_XCG94198__46__1, G_XCG89364__46__1, G_XCG90460__46__1, G_XCG90833__46__1, G_XCG91551__46__1, G_XCG90384__46__1, G_XCG93873__46__1, G_XCG91105__46__1, G_XCG88987__46__1, G_XCG91749__46__1, G_XCG89362__46__1, G_XCG94258__46__1, G_XCG90600__46__1, G_XCG90685__46__1, G_XCG89307__46__1, G_XCG90003__46__1, G_XCG90686__46__1, G_XCG91178__46__1, G_XCG91513__46__1, G_XCG91706__46__1, G_XCG91721__46__1, G_XCG91998__46__1, G_XCG93295__46__1, G_XCG93881__46__1, G_XCG88661__46__1, G_XCG88993__46__1, G_XCG89052__46__1, G_XCG90042__46__1, G_XCG90283__46__1, G_XCG93206__46__1, G_XCG92542__46__1, G_XCG92539__46__1, G_XCG92583__46__1, G_XCG90707__46__1, G_XCG88403__46__1, G_XCG90041__46__1, G_XCG90404__46__1, G_XCG91569__46__1, G_XCG89489__46__1, G_XCG89651__46__1, G_XCG91501__46__1, G_XCG92704__46__1, G_XCG93149__46__1, G_XCG90601__46__1, G_XCG91106__46__1, G_XCG93020__46__1, G_XCG92001__46__1, G_XCG92072__46__1, G_XCG91508__46__1, G_XCG92748__46__1, G_XCG93437__46__1, G_XCG94231__46__1, G_XCG92581__46__1, G_XCG90550__46__1, G_XCG89967__46__1, G_XCG91745__46__1, G_XCG93838__46__1, G_XCG90516__46__1, G_XCG93349__46__1, G_XCG90230__46__1, G_XCG91814__46__1, G_XCG92705__46__1, G_XCG89358__46__1, G_XCG91567__46__1, G_XCG91568__46__1, G_XCG91817__46__1, G_XCG92104__46__1, G_XCG92120__46__1, G_XCG93356__46__1, G_XCG93898__46__1, G_XCG88562__46__1, G_XCG88859__46__1, G_XCG89386__46__1, G_XCG89403__46__1, G_XCG89964__46__1, G_XCG89451__46__1, G_XCG92598__46__1, G_XCG90935__46__1, G_XCG93654__46__1, G_XCG91212__46__1, G_XCG92340__46__1, G_XCG92700__46__1, G_XCG89306__46__1, G_XCG90699__46__1, G_XCG93344__46__1, G_XCG89388__46__1, G_XCG89752__46__1, G_XCG91270__46__1, G_XCG91572__46__1, G_XCG92582__46__1, G_XCG93624__46__1, G_XCG92571__46__1, G_XCG91107__46__1, G_XCG90749__46__1, G_XCG90615__46__1, G_XCG90613__46__1, G_XCG90614__46__1, G_XCG89173__46__1, G_XCG89304__46__1, G_XCG94140__46__1, G_XCG93604__46__1, G_XCG92706__46__1, G_XCG90009__46__1, G_XCG92105__46__1, G_XCG90216__46__1, G_XCG93368__46__1, G_XCG94164__46__1, G_XCG89003__46__1, G_XCG89707__46__1, G_XCG91750__46__1, G_XCG90394__46__1, G_XCG93667__46__1, G_XCG90788__46__1, G_XCG94151__46__1, G_XCG89760__46__1, G_XCG93029__46__1, G_XCG88498__46__1, G_XCG92694__46__1, G_XCG92830__46__1, G_XCG92828__46__1, G_XCG92829__46__1, G_XCG92009__46__1, G_XCG92552__46__1, G_XCG92553__46__1, G_XCG92707__46__1, G_XCG89004__46__1, G_XCG89432__46__1, G_XCG89661__46__1, G_XCG92040__46__1, G_XCG90010__46__1, G_XCG90758__46__1, G_XCG89418__46__1, G_XCG92182__46__1, G_XCG92173__46__1, G_XCG91824__46__1, G_XCG93973__46__1, G_XCG90544__46__1, G_XCG92054__46__1, G_XCG92085__46__1, G_XCG89261__46__1, G_XCG94051__46__1, G_XCG91431__46__1, G_XCG89654__46__1, G_XCG90006__46__1, G_XCG88968__46__1, G_XCG92922__46__1, G_XCG91141__46__1, G_XCG91507__46__1

Subsystem: Alternate Carbon Metabolism